fatty acid salvage in Roseicyclus elongatus
Subsystem of Roseibacterium-elongatum (paromita98/RECONSTRUCTION-OF-GENOME-SCALE-METABOLIC-MODEL), a genome-scale metabolic model of Roseicyclus elongatus. It holds 81 reactions and 6 genes.

1. Succinyl-CoA:acetyl-CoA C-acyltransferase (rxn00598_c0), EC 2.3.1.174
   CoA + 3-Oxoadipyl-CoA -> Acetyl-CoA + Succinyl-CoA  (cytosol)
   Genes: NZ_CP004372_1_2277660_2278862

2. acetyl-CoA:propanoyl-CoA 2-C-acetyltransferase (rxn00676_c0), EC 2.3.1.9, 2.3.1.16
   Acetyl-CoA + Propionyl-CoA <-> CoA + 2-Methylacetoacetyl-CoA  (cytosol)
   Genes: NZ_CP004372_1_2277660_2278862

3. butanoyl-CoA:acetyl-CoA C-butanoyltransferase (rxn00874_c0), EC 2.3.1.9, 2.3.1.16
   Acetyl-CoA + Butyryl-CoA <-> CoA + 3-Oxohexanoyl-CoA  (cytosol)
   Genes: NZ_CP004372_1_2277660_2278862

4. (S)-Hydroxyhexanoyl-CoA:NAD+ oxidoreductase (rxn03249_c0), EC 1.1.1.35
   NAD + (S)-Hydroxyhexanoyl-CoA <-> H+ + NADH + 3-Oxohexanoyl-CoA  (cytosol)
   Genes: NZ_CP004372_1_2295859_2297715 or NZ_CP004372_1_3503063_3505222

5. Octanoyl-CoA:acetyl-CoA C-acyltransferase (rxn02680_c0), EC 2.3.1.9, 2.3.1.16
   Acetyl-CoA + Octanoyl-CoA <-> CoA + 3-Oxodecanoyl-CoA  (cytosol)
   Genes: NZ_CP004372_1_2277660_2278862

6. (S)-Hydroxydecanoyl-CoA:NAD+ oxidoreductase (rxn03244_c0), EC 1.1.1.35
   NAD + (S)-Hydroxydecanoyl-CoA <-> H+ + NADH + 3-Oxodecanoyl-CoA  (cytosol)
   Genes: NZ_CP004372_1_2295859_2297715 or NZ_CP004372_1_3503063_3505222

7. myristoyl-CoA:acetylCoA C-myristoyltransferase (rxn02804_c0), EC 2.3.1.9, 2.3.1.16
   Acetyl-CoA + Myristoyl-CoA <-> CoA + 3-Oxopalmitoyl-CoA  (cytosol)
   Genes: NZ_CP004372_1_2277660_2278862

8. (S)-3-Hydroxyhexadecanoyl-CoA:NAD+ oxidoreductase (rxn03239_c0), EC 1.1.1.35
   NAD + (S)-3-Hydroxyhexadecanoyl-CoA <-> H+ + NADH + 3-Oxopalmitoyl-CoA  (cytosol)
   Genes: NZ_CP004372_1_2295859_2297715 or NZ_CP004372_1_3503063_3505222

9. Decanoyl-CoA:acetyl-CoA C-acyltransferase (rxn03243_c0), EC 2.3.1.9, 2.3.1.16
   Acetyl-CoA + Decanoyl-CoA <-> CoA + 3-Oxododecanoyl-CoA  (cytosol)
   Genes: NZ_CP004372_1_2277660_2278862

10. (S)-3-Hydroxydodecanoyl-CoA:NAD+ oxidoreductase (rxn03242_c0), EC 1.1.1.35
   NAD + (S)-3-Hydroxydodecanoyl-CoA <-> H+ + NADH + 3-Oxododecanoyl-CoA  (cytosol)
   Genes: NZ_CP004372_1_2295859_2297715 or NZ_CP004372_1_3503063_3505222

11. Hexanoyl-CoA:acetyl-CoA C-acyltransferase (rxn03248_c0), EC 2.3.1.9, 2.3.1.16
   Acetyl-CoA + Hexanoyl-CoA <-> CoA + 3-Oxooctanoyl-CoA  (cytosol)
   Genes: NZ_CP004372_1_2277660_2278862

12. (S)-Hydroxyoctanoyl-CoA:NAD+ oxidoreductase (rxn03246_c0), EC 1.1.1.35
   NAD + (S)-Hydroxyoctanoyl-CoA <-> H+ + NADH + 3-Oxooctanoyl-CoA  (cytosol)
   Genes: NZ_CP004372_1_2295859_2297715 or NZ_CP004372_1_3503063_3505222

13. rxn03796 (rxn03796_c0), EC 2.3.1.9, 2.3.1.16
   CoA + Benzoyl acetyl-CoA <-> H+ + Acetyl-CoA + Benzoyl-CoA  (cytosol)
   Genes: NZ_CP004372_1_2277660_2278862

14. Acyl-CoA:acetyl-CoA C-acyltransferase (rxn05831_c0), EC 2.3.1.9, 2.3.1.16
   Acetyl-CoA + Acyl-CoA <-> CoA + 3-Oxoacyl-CoA  (cytosol)
   Genes: NZ_CP004372_1_2277660_2278862

15. (3S)-3-Hydroxyacyl-CoA:NAD+ oxidoreductase (rxn06037_c0), EC 1.1.1.35
   NAD + (S)-3-Hydroxyacyl-CoA <-> H+ + NADH + 3-Oxoacyl-CoA  (cytosol)
   Genes: NZ_CP004372_1_2295859_2297715 or NZ_CP004372_1_3503063_3505222

16. Lauroyl-CoA:acetyl-CoA C-acyltransferase (rxn06510_c0), EC 2.3.1.9, 2.3.1.16
   Acetyl-CoA + Lauroyl-CoA <-> CoA + 3-Oxotetradecanoyl-CoA  (cytosol)
   Genes: NZ_CP004372_1_2277660_2278862

17. (S)-3-Hydroxytetradecanoyl-CoA:NAD+ oxidoreductase (rxn06777_c0), EC 1.1.1.35
   H+ + NADH + 3-Oxotetradecanoyl-CoA -> NAD + (S)-3-Hydroxytetradecanoyl-CoA  (cytosol)
   Genes: NZ_CP004372_1_2295859_2297715 or NZ_CP004372_1_3503063_3505222

18. (S)-3-Hydroxytetradecanoyl-CoA hydro-lyase (rxn03241_c0), EC 4.2.1.17
   (S)-3-Hydroxytetradecanoyl-CoA <-> H2O + (2E)-Tetradecenoyl-CoA  (cytosol)
   Genes: NZ_CP004372_1_2295820_2297709 or NZ_CP004372_1_3503042_3505219

19. rxn07681 (rxn07681_c0), EC 2.3.1.9, 2.3.1.16
   Acetyl-CoA + OPC6-CoA <-> CoA + 3-Oxo-OPC8-CoA  (cytosol)
   Genes: NZ_CP004372_1_2277660_2278862

20. rxn07680 (rxn07680_c0), EC 1.1.1.35
   NAD + 3-Hydroxy-OPC8-CoA <-> H+ + NADH + 3-Oxo-OPC8-CoA  (cytosol)
   Genes: NZ_CP004372_1_2295859_2297715 or NZ_CP004372_1_3503063_3505222

21. rxn07685 (rxn07685_c0), EC 2.3.1.9, 2.3.1.16
   Acetyl-CoA + OPC4-CoA <-> CoA + 3-Oxo-OPC6-CoA  (cytosol)
   Genes: NZ_CP004372_1_2277660_2278862

22. rxn07684 (rxn07684_c0), EC 1.1.1.35
   NAD + 3-Hydroxy-OPC6-CoA <-> H+ + NADH + 3-Oxo-OPC6-CoA  (cytosol)
   Genes: NZ_CP004372_1_2295859_2297715 or NZ_CP004372_1_3503063_3505222

23. rxn07689 (rxn07689_c0), EC 2.3.1.9, 2.3.1.16
   Acetyl-CoA + (+)-7-Isojasmonic acid CoA <-> CoA + 3-Oxo-OPC4-CoA  (cytosol)
   Genes: NZ_CP004372_1_2277660_2278862

24. rxn07688 (rxn07688_c0), EC 1.1.1.35
   NAD + 3-Hydroxy-OPC4-CoA <-> H+ + NADH + 3-Oxo-OPC4-CoA  (cytosol)
   Genes: NZ_CP004372_1_2295859_2297715 or NZ_CP004372_1_3503063_3505222

25. rxn07727 (rxn07727_c0), EC 2.3.1.9, 2.3.1.16
   Acetyl-CoA + (4Z,7Z,10Z,13Z,16Z,19Z)-Docosahexaenoyl-CoA <-> CoA + (6Z,9Z,12Z,15Z,18Z,21Z)-3-Oxotetracosahexa-6,9,12,15,18,21-enoyl-CoA  (cytosol)
   Genes: NZ_CP004372_1_2277660_2278862

26. rxn07743 (rxn07743_c0), EC 2.3.1.9, 2.3.1.16
   Acetyl-CoA + (4Z,7Z,10Z,13Z,16Z)-Docosapentaenoyl-CoA <-> CoA + (6Z,9Z,12Z,15Z,18Z)-3-Oxotetracosapenta-6,9,12,15,18-enoyl-CoA  (cytosol)
   Genes: NZ_CP004372_1_2277660_2278862

27. 7-methyl-3-oxo-6-octenoyl-CoA:acetyl-CoA C-acyltransferase (rxn07880_c0), EC 2.3.1.9, 2.3.1.16
   CoA + 7-Methyl-3-oxo-6-octenoyl-CoA <-> Acetyl-CoA + 5-Methylhex-4-enoyl-CoA  (cytosol)
   Genes: NZ_CP004372_1_2277660_2278862

28. 3-methylcrotonyl-CoA:acetyl-CoA C-acyltransferase (rxn07884_c0), EC 2.3.1.9, 2.3.1.16
   CoA + 5-Methyl-3-oxo-4-hexenoyl-CoA <-> H+ + Acetyl-CoA + Dimethylacryloyl-CoA  (cytosol)
   Genes: NZ_CP004372_1_2277660_2278862

29. Butanoate:CoA ligase (AMP-forming) (rxn00873_c0), EC 6.2.1.3
   ATP + CoA + Butyrate -> PPi + H+ + AMP + Butyryl-CoA  (cytosol)
   Genes: NZ_CP004372_1_176448_174988

30. Palmitate:CoA ligase (AMP-forming) (rxn00947_c0), EC 6.2.1.3
   ATP + CoA + Palmitate -> PPi + H+ + AMP + Palmitoyl-CoA  (cytosol)
   Genes: NZ_CP004372_1_176448_174988

31. (S)-3-Hydroxybutanoyl-CoA:NAD+ oxidoreductase (rxn01451_c0), EC 1.1.1.35
   NAD + (S)-3-Hydroxybutyryl-CoA <-> H+ + NADH + Acetoacetyl-CoA  (cytosol)
   Genes: NZ_CP004372_1_2295859_2297715 or NZ_CP004372_1_3503063_3505222

32. (S)-3-Hydroxydodecanoyl-CoA hydro-lyase (rxn02911_c0), EC 4.2.1.17
   (S)-3-Hydroxydodecanoyl-CoA <-> H2O + (2E)-Dodecenoyl-CoA  (cytosol)
   Genes: NZ_CP004372_1_2295820_2297709 or NZ_CP004372_1_3503042_3505219

33. (S)-3-Hydroxyhexadecanoyl-CoA hydro-lyase (rxn03240_c0), EC 4.2.1.17
   (S)-3-Hydroxyhexadecanoyl-CoA <-> H2O + (2E)-Hexadecenoyl-CoA  (cytosol)
   Genes: NZ_CP004372_1_2295820_2297709 or NZ_CP004372_1_3503042_3505219

34. (S)-Hydroxydecanoyl-CoA hydro-lyase (rxn03245_c0), EC 4.2.1.17
   (S)-Hydroxydecanoyl-CoA <-> H2O + (2E)-Decenoyl-CoA  (cytosol)
   Genes: NZ_CP004372_1_2295820_2297709 or NZ_CP004372_1_3503042_3505219

35. (S)-Hydroxyoctanoyl-CoA hydro-lyase (rxn03247_c0), EC 4.2.1.17
   (S)-Hydroxyoctanoyl-CoA <-> H2O + (2E)-Octenoyl-CoA  (cytosol)
   Genes: NZ_CP004372_1_2295820_2297709 or NZ_CP004372_1_3503042_3505219

36. (S)-Hydroxyhexanoyl-CoA hydro-lyase (rxn03250_c0), EC 4.2.1.17
   (S)-Hydroxyhexanoyl-CoA <-> H2O + (2E)-Hexenoyl-CoA  (cytosol)
   Genes: NZ_CP004372_1_2295820_2297709 or NZ_CP004372_1_3503042_3505219

37. 3alpha,7alpha,24-trihydroxy-5beta-cholestanoyl-CoA:NAD+ oxidoreductase (rxn03287_c0), EC 1.1.1.35
   NAD + 3alpha,7alpha,24-Trihydroxy-5beta-cholestanoyl-CoA <-> H+ + NADH + 3alpha,7alpha-Dihydroxy-5beta-24-oxocholestanoyl-CoA  (cytosol)
   Genes: NZ_CP004372_1_2295859_2297715 or NZ_CP004372_1_3503063_3505222

38. acetyl-CoA C-acyltransferase, putative / 3-ketoacyl-CoA thiolase, putative (rxn03288_c0), EC 2.3.1.9, 2.3.1.16
   CoA + 3alpha,7alpha-Dihydroxy-5beta-24-oxocholestanoyl-CoA -> Propionyl-CoA + Chenodeoxyglycocholoyl-CoA  (cytosol)
   Genes: NZ_CP004372_1_2277660_2278862

39. 3alpha,7alpha,12alpha,24-tetrahydroxy-5beta-cholestanoyl-CoA:NAD+ oxidoreductase (rxn03289_c0), EC 1.1.1.35
   NAD + 3alpha,7alpha,12alpha,24-Tetrahydroxy-5beta-cholestanoyl-CoA <-> H+ + NADH + 3alpha,7alpha,12alpha-Trihydroxy-5beta-24-oxocholestanoyl-CoA  (cytosol)
   Genes: NZ_CP004372_1_2295859_2297715 or NZ_CP004372_1_3503063_3505222

40. 3alpha,7alpha,12alpha,24-tetrahydroxy-5beta-cholestanoyl-CoA:NAD+ oxidoreductase (rxn15495_c0), EC 1.1.1.35
   NAD + (24R,25R)-3alpha,7alpha,12alpha,24-Tetrahydroxy-5beta-cholestan-26- oyl-CoA <-> H+ + NADH + 3alpha,7alpha,12alpha-Trihydroxy-5beta-24-oxocholestanoyl-CoA  (cytosol)
   Genes: NZ_CP004372_1_2295859_2297715 or NZ_CP004372_1_3503063_3505222

41. (3S)-3-Hydroxyacyl-CoA:NAD+ oxidoreductase (rxn03860_c0), EC 1.1.1.35
   NAD + (Hydroxymethylphenyl)succinyl-CoA <-> H+ + NADH + Benzoylsuccinyl-CoA  (cytosol)
   Genes: NZ_CP004372_1_2295859_2297715 or NZ_CP004372_1_3503063_3505222

42. (S)-3-hydroxyacyl-CoA:NAD+ oxidoreductase (rxn04750_c0), EC 1.1.1.35
   H+ + NADH + 3-Oxoadipyl-CoA -> NAD + (3S)-3-Hydroxyadipyl-CoA  (cytosol)
   Genes: NZ_CP004372_1_2295859_2297715 or NZ_CP004372_1_3503063_3505222

43. FACOAL140(ISO) (rxn05247_c0), EC 6.2.1.3
   ATP + CoA + fa1 -> PPi + AMP + fa1coa  (cytosol)
   Genes: NZ_CP004372_1_176448_174988

44. FACOAL150(anteiso) (rxn05248_c0), EC 6.2.1.3
   ATP + CoA + fa4 -> PPi + AMP + fa4coa  (cytosol)
   Genes: NZ_CP004372_1_176448_174988

45. FACOAL150(ISO) (rxn05249_c0), EC 6.2.1.3
   ATP + CoA + fa3 -> PPi + AMP + fa3coa  (cytosol)
   Genes: NZ_CP004372_1_176448_174988

46. FACOAL160(ISO) (rxn05250_c0), EC 6.2.1.3
   ATP + CoA + fa6 -> PPi + AMP + fa6coa  (cytosol)
   Genes: NZ_CP004372_1_176448_174988

47. FACOAL170(anteiso) (rxn05251_c0), EC 6.2.1.3
   ATP + CoA + fa12 -> PPi + AMP + fa12coa  (cytosol)
   Genes: NZ_CP004372_1_176448_174988

48. FACOAL170(ISO) (rxn05252_c0), EC 6.2.1.3
   ATP + CoA + fa11 -> PPi + AMP + fa11coa  (cytosol)
   Genes: NZ_CP004372_1_176448_174988

49. acyl-coenzyme A ligase (rxn05736_c0), EC 6.2.1.3
   ATP + CoA + Myristic acid -> PPi + H+ + AMP + Myristoyl-CoA  (cytosol)
   Genes: NZ_CP004372_1_176448_174988

50. (3S)-3-Hydroxyacyl-CoA hydro-lyase (rxn06216_c0), EC 4.2.1.17
   (S)-3-Hydroxyacyl-CoA <-> H2O + trans-2-Enoyl-CoA  (cytosol)
   Genes: NZ_CP004372_1_2295820_2297709 or NZ_CP004372_1_3503042_3505219

51. rxn07679 (rxn07679_c0), EC 4.2.1.17
   3-Hydroxy-OPC8-CoA <-> H2O + trans-2-Enoyl-OPC8-CoA  (cytosol)
   Genes: NZ_CP004372_1_2295820_2297709 or NZ_CP004372_1_3503042_3505219

52. rxn07683 (rxn07683_c0), EC 4.2.1.17
   3-Hydroxy-OPC6-CoA <-> H2O + trans-2-Enoyl-OPC6-CoA  (cytosol)
   Genes: NZ_CP004372_1_2295820_2297709 or NZ_CP004372_1_3503042_3505219

53. rxn07687 (rxn07687_c0), EC 4.2.1.17
   3-Hydroxy-OPC4-CoA <-> H2O + trans-2-Enoyl-OPC4-CoA  (cytosol)
   Genes: NZ_CP004372_1_2295820_2297709 or NZ_CP004372_1_3503042_3505219

54. 3-hydroxy-5-methylhex-4-enoyl-CoA:NAD+ oxidoreductase (rxn07883_c0), EC 1.1.1.35
   NAD + 3-Hydroxy-5-methylhex-4-enoyl-CoA <-> H+ + NADH + 5-Methyl-3-oxo-4-hexenoyl-CoA  (cytosol)
   Genes: NZ_CP004372_1_2295859_2297715 or NZ_CP004372_1_3503063_3505222

55. fatty-acid-CoA ligase (decanoate transport via vectoral Co-A coupling) (rxn08448_c0), EC 6.2.1.3
   ATP [cytosol] + CoA [cytosol] + H+ [extracellular space] + Decanoate [extracellular space] -> PPi [cytosol] + 2 H+ [cytosol] + AMP [cytosol] + Decanoyl-CoA [cytosol]
   Genes: NZ_CP004372_1_176448_174988

56. fatty-acid-CoA ligase (dodecanoate transport via vectoral Co-A coupling) (rxn08449_c0), EC 6.2.1.3
   ATP [cytosol] + CoA [cytosol] + H+ [extracellular space] + ddca [extracellular space] -> PPi [cytosol] + 2 H+ [cytosol] + AMP [cytosol] + Lauroyl-CoA [cytosol]
   Genes: NZ_CP004372_1_176448_174988

57. fatty-acid-CoA ligase (tetradecanoate transport via vectoral Co-A coupling) (rxn08450_c0), EC 6.2.1.3
   ATP [cytosol] + CoA [cytosol] + H+ [extracellular space] + Myristic acid [extracellular space] -> PPi [cytosol] + 2 H+ [cytosol] + AMP [cytosol] + Myristoyl-CoA [cytosol]
   Genes: NZ_CP004372_1_176448_174988

58. fatty-acid-CoA ligase (tetradecenoate transport via vectoral Co-A coupling) (rxn08451_c0), EC 6.2.1.3
   ATP [cytosol] + CoA [cytosol] + H+ [extracellular space] + tetradecenoate [extracellular space] -> PPi [cytosol] + H+ [cytosol] + AMP [cytosol] + Tetradecenoyl-CoA [cytosol]
   Genes: NZ_CP004372_1_176448_174988

59. fatty-acid-CoA ligase (hexadecanoate transport via vectoral Co-A coupling) (rxn08452_c0), EC 6.2.1.3
   ATP [cytosol] + CoA [cytosol] + H+ [extracellular space] + Palmitate [extracellular space] -> PPi [cytosol] + 2 H+ [cytosol] + AMP [cytosol] + Palmitoyl-CoA [cytosol]
   Genes: NZ_CP004372_1_176448_174988

60. fatty-acid-CoA ligase (hexadecenoate transport via vectoral Co-A coupling) (rxn08453_c0), EC 6.2.1.3
   ATP [cytosol] + CoA [cytosol] + H+ [extracellular space] + hexadecenoate [extracellular space] -> PPi [cytosol] + H+ [cytosol] + AMP [cytosol] + Hexadecenoyl-CoA [cytosol]
   Genes: NZ_CP004372_1_176448_174988

61. fatty-acid-CoA ligase (octadecanoate transport via vectoral Co-A coupling) (rxn08454_c0), EC 6.2.1.3
   ATP [cytosol] + CoA [cytosol] + H+ [extracellular space] + ocdca [extracellular space] -> PPi [cytosol] + 2 H+ [cytosol] + AMP [cytosol] + strcoa [cytosol]
   Genes: NZ_CP004372_1_176448_174988

62. fatty-acid-CoA ligase (octadecenoate transport via vectoral Co-A coupling) (rxn08455_c0), EC 6.2.1.3
   ATP [cytosol] + CoA [cytosol] + H+ [extracellular space] + octadecenoate [extracellular space] -> PPi [cytosol] + H+ [cytosol] + AMP [cytosol] + Octadecenoyl-CoA [cytosol]
   Genes: NZ_CP004372_1_176448_174988

63. fatty-acid-CoA ligase (hexanoate transport via vectoral Co-A coupling) (rxn08456_c0), EC 6.2.1.3
   ATP [cytosol] + CoA [cytosol] + H+ [extracellular space] + Hexanoate [extracellular space] -> PPi [cytosol] + 2 H+ [cytosol] + AMP [cytosol] + Hexanoyl-CoA [cytosol]
   Genes: NZ_CP004372_1_176448_174988

64. fatty-acid-CoA ligase (octanoate transport via vectoral Co-A coupling) (rxn08457_c0), EC 6.2.1.3
   ATP [cytosol] + CoA [cytosol] + H+ [extracellular space] + octanoate [extracellular space] -> PPi [cytosol] + 2 H+ [cytosol] + AMP [cytosol] + Octanoyl-CoA [cytosol]
   Genes: NZ_CP004372_1_176448_174988

65. 3-hydroxyacyl-CoA dehydrogenase (3-oxooctadecanoyl-CoA) (rxn08700_c0), EC 1.1.1.35
   NAD + (S)-3-Hydroxyoctadecanoyl-CoA -> H+ + NADH + 3-Oxostearoyl-CoA  (cytosol)
   Genes: NZ_CP004372_1_2295859_2297715 or NZ_CP004372_1_3503063_3505222

66. 3-ketoacyl-CoA thiolase (rxn08767_c0), EC 2.3.1.9, 2.3.1.16
   CoA + 3-Oxostearoyl-CoA -> H+ + Acetyl-CoA + Palmitoyl-CoA  (cytosol)
   Genes: NZ_CP004372_1_2277660_2278862

67. octanoyl-CoA ligase (rxn09444_c0), EC 6.2.1.3
   ATP + CoA + octanoate -> PPi + H+ + AMP + Octanoyl-CoA  (cytosol)
   Genes: NZ_CP004372_1_176448_174988

68. fatty-acid--CoA ligase (octadecynoate) (rxn09447_c0), EC 6.2.1.3
   ATP + CoA + octadecynoate -> PPi + AMP + Octadecynoyl-CoA  (cytosol)
   Genes: NZ_CP004372_1_176448_174988

69. acyl-coenzyme A ligase (rxn09449_c0), EC 6.2.1.3
   ATP + CoA + ocdca -> PPi + H+ + AMP + strcoa  (cytosol)
   Genes: NZ_CP004372_1_176448_174988

70. acyl-coenzyme A ligase (rxn09452_c0), EC 6.2.1.3
   ATP + CoA + ddca -> PPi + H+ + AMP + Lauroyl-CoA  (cytosol)
   Genes: NZ_CP004372_1_176448_174988

71. fatty-acid--CoA ligase (decanoate), peroxisomal (rxn09453_c0), EC 6.2.1.3
   ATP + CoA + Decanoate -> PPi + H+ + AMP + Decanoyl-CoA  (cytosol)
   Genes: NZ_CP004372_1_176448_174988

72. fatty-acid--CoA ligase (Iso-C16:1) (rxn10019_c0), EC 6.2.1.3
   ATP + CoA + Fatty acid (Iso-C16:1) <-> PPi + H+ + AMP + Iso-C16:1 CoA  (cytosol)
   Genes: NZ_CP004372_1_176448_174988

73. fatty-acid--CoA ligase (anteiso-C17:1) (rxn10020_c0), EC 6.2.1.3
   ATP + CoA + Fatty acid (Anteiso-C17:1) <-> PPi + H+ + AMP + Anteiso-C17:1 CoA  (cytosol)
   Genes: NZ_CP004372_1_176448_174988

74. fatty-acid--CoA ligase (Iso-C17:1) (rxn10021_c0), EC 6.2.1.3
   ATP + CoA + Fatty acid (Iso-C17:1) <-> PPi + H+ + AMP + Iso-C17:1 CoA  (cytosol)
   Genes: NZ_CP004372_1_176448_174988

75. fatty-acid--CoA ligase (Iso-C14:0) (rxn10404_c0), EC 6.2.1.3
   ATP + CoA + fa1 -> PPi + AMP + Iso-C14:0 CoA  (cytosol)
   Genes: NZ_CP004372_1_176448_174988

76. fatty-acid--CoA ligase (anteiso-C15:0) (rxn10405_c0), EC 6.2.1.3
   ATP + CoA + fa4 -> PPi + AMP + Anteiso-C15:0 CoA  (cytosol)
   Genes: NZ_CP004372_1_176448_174988

77. fatty-acid--CoA ligase (Iso-C15:0) (rxn10406_c0), EC 6.2.1.3
   ATP + CoA + fa3 -> PPi + AMP + Iso-C15:0 CoA  (cytosol)
   Genes: NZ_CP004372_1_176448_174988

78. fatty-acid--CoA ligase (Iso-C16:0) (rxn10407_c0), EC 6.2.1.3
   ATP + CoA + fa6 -> PPi + AMP + Iso-C16:0 CoA  (cytosol)
   Genes: NZ_CP004372_1_176448_174988

79. fatty-acid--CoA ligase (Iso-C17:0) (rxn10409_c0), EC 6.2.1.3
   ATP + CoA + fa11 -> PPi + AMP + Iso-C17:0 CoA  (cytosol)
   Genes: NZ_CP004372_1_176448_174988

80. acyl coa transferase (c18:1(c9)) (rxn12282_c0), EC 6.2.1.3
   ATP + CoA + Oleate -> PPi + H+ + AMP + cis-octadec-9-enoyl-coa  (cytosol)
   Genes: NZ_CP004372_1_176448_174988

81. 3-Hydroxy-2-methylpropanoate:NAD+ oxidoreductase (rxn15510_c0), EC 1.1.1.35
   NAD + (2R)-3-hydroxy-2-methylpropanoate <-> H+ + NADH + (2S)-2-methyl-3-oxopropanoate  (cytosol)
   Genes: NZ_CP004372_1_2295859_2297715 or NZ_CP004372_1_3503063_3505222